Tetrahydrobiopterin metabolism in Campylobacter jejuni subsp jejuni HB93 13
Subsystem of AGORA2 Campylobacter jejuni subsp jejuni HB93 13, a genome-scale metabolic model of Campylobacter jejuni subsp jejuni HB93 13, version 2.01. It holds 3 reactions and 3 genes.

1. 6, 7-Dihydropteridine Reductase (DHPR), EC 1.5.1.34
   6,7-dihydrobiopterin + H+ + NADH → NAD+ + 5,6,7,8-tetrahydrobiopterin  (cytosol)
   Genes: CJJHB9313_RS05185 or CJJHB9313_RS05190

2. GTP Cyclohydrolase I (GTPCI), EC 3.5.4.16
   GTP + H2O → 7,8-dihydroneopterin 3-triphosphate(4-) + Formate + H+  (cytosol)
   Genes: CJJHB9313_RS02225

3. NADPH:6, 7-Dihydropteridine Oxidoreductase Ec:1.5.1.34 (r0398)
   6,7-dihydrobiopterin + H+ + NADPH → NADP+ + 5,6,7,8-tetrahydrobiopterin  (cytosol)
   Genes: CJJHB9313_RS05190 or CJJHB9313_RS05185

Genes: CJJHB9313_RS05185, CJJHB9313_RS05190, CJJHB9313_RS02225